A KEGG organism pathway
Organism: Bacillus amyloliquefaciens LFB112 (Prokaryotes > Bacteria > Bacilli > Bacillus)
Genes are placed on KEGG's reference pathway by orthology. The organism may not use every step.

[Reactions]
- 3-[(3aS,4S,5R,7aS)-5-Hydroxy-7a-methyl-1-oxooctahydro-1H-inden-4-yl]-3-oxopropanoyl-CoA => Acetyl-CoA + (3aS,4S,5R,7aS)-5-Hydroxy-7a-methyl-1-oxooctahydro-1H-indene-4-carboxyl-CoA. 3-[(3aS,4S,5R,7aS)-5-Hydroxy-7a-methyl-1-oxooctahydro-1H-inden-4-yl]-3-oxopropanoyl-CoA + CoA <=> (3aS,4S,5R,7aS)-5-Hydroxy-7a-methyl-1-oxooctahydro-1H-indene-4-carboxyl-CoA + Acetyl-CoA (R13479, EC 2.3.1.16). Catalysed by acetyl-CoA acyltransferase: U722_16090.
- 9-Carboxy-6-methyl-3,7-dioxononanoyl-CoA => Acetyl-CoA + 7-Carboxy-4-methyl-5-oxoheptanoyl-CoA. 9-Carboxy-6-methyl-3,7-dioxononanoyl-CoA + CoA <=> 7-Carboxy-4-methyl-5-oxoheptanoyl-CoA + Acetyl-CoA (R13483, EC 2.3.1.16). Catalysed by acetyl-CoA acyltransferase: U722_16090.
- 3,24-Dioxocholest-4-en-26-oyl-CoA => Propanoyl-CoA + 3-Oxochol-4-en-24-oyl-CoA. 3,24-Dioxocholest-4-en-26-oyl-CoA + CoA <=> 3-Oxochol-4-en-24-oyl-CoA + Propanoyl-CoA (R13467, EC 2.3.1.16). Catalysed by acetyl-CoA acyltransferase: U722_16090.
- 3,22-Dioxochol-4-en-24-oyl-CoA => Acetyl-CoA + 3-Oxopregnene-20-carboxyl-CoA. 3,22-Dioxochol-4-en-24-oyl-CoA + CoA <=> 3-Oxopregnene-20-carboxyl-CoA + Acetyl-CoA (R13471, EC 2.3.1.16). Catalysed by acetyl-CoA acyltransferase: U722_16090.

The pathway described above: Steroid degradation - Bacillus amyloliquefaciens LFB112
KEGG pathway bamf00984
Class: Metabolism > Xenobiotics biodegradation and metabolism
